Pyrimidine metabolism in Anaerotruncus colihominis DSM 17241
Subsystem of EMBL GEMs Anaerotruncus colihominis DSM 17241, a genome-scale metabolic model of Anaerotruncus colihominis DSM 17241. It holds 4 reactions and 3 genes.
The model file names no subsystems; reactions are grouped by the subsystem or pathway that their identifiers have in BiGG, VMH, KEGG or MetaCyc, so a group may be only a fragment of its pathway.

1. DCMP deaminase (DCMPDA), EC 3.5.4.12
   DCMP + H+ + H2O <=> DUMP + Ammonium  (cytosol)
   Genes: NQ528_RS02340

2. DCTP deaminase (DCTPD2), EC 3.5.4.13
   CTP + H+ + H2O => Ammonium + UTP  (cytosol)

3. Pyrimidine-nucleoside phosphorylase (cytosine) (PYNP1), EC 2.4.2.2
   Cytosine + Alpha-D-Ribose 1-phosphate => Cytidine + Phosphate  (cytosol)
   Genes: NQ528_RS00150

4. Uridine kinase (ITP:Uridine) (URIK3), EC 2.7.1.48
   ITP + Uridine => H+ + IDP + UMP  (cytosol)
   Genes: NQ528_RS05865

Genes: NQ528_RS02340, NQ528_RS00150, NQ528_RS05865